One subsystem of smallmodel (opencobra/cobratoolbox), a genome-scale metabolic model of an organism or community that the file does not name: 8 reactions.
The model file names no subsystems; reactions are grouped by the subsystem or pathway that their identifiers have in BiGG, VMH, KEGG or MetaCyc, so a group may be only a fragment of its pathway.

- CoA + GTP C10H12N5O14P3 + Itaconate C5H4O4 <-> Phosphate + GDP C10H12N5O11P2 + Itaconyl CoA C26H35N7O19P3S in the mitochondrion. Itaconate- Coenzyme A Ligase (GDP-Forming), Mitochondrial (EC 6.2.1.4), no gene assigned.
- H2O + Itaconyl CoA C26H35N7O19P3S <-> L-Citramalyl-CoA in the mitochondrion. L-Citramalyl Coenzyme A Hydro-Lyase, Mitochondrial (EC 4.2.1.56), no gene assigned.
- L-Citramalyl-CoA -> Pyruvate + Acetyl-CoA in the mitochondrion. L-Citramalyl Coenzyme A Pyruvate-Lyase (EC 4.1.3.25), no gene assigned.
- L-Citramalyl-CoA <-> H2O + Mesaconyl-CoA in the mitochondrion. Methylglutaconase, Mitochondrial, no gene assigned.
- CoA + GTP C10H12N5O14P3 + Mesaconate;(E)-2-Methyl-2-butenedioic acid <-> Phosphate + GDP C10H12N5O11P2 + Mesaconyl-CoA in the mitochondrion. Mesaconate- Coenzyme A Ligase (GDP-Forming), no gene assigned.
- H2O + Mesaconyl-CoA -> Pyruvate + Acetyl-CoA in the mitochondrion. Mesaconyl Coenzyme A Pyruvate-Lyase, no gene assigned.
- CoA + ATP C10H12N5O13P3 + Itaconate C5H4O4 -> ADP C10H12N5O10P2 + Phosphate + Itaconyl CoA C26H35N7O19P3S in the mitochondrion. Itaconate- Coenzyme A Ligase (ADP-Forming), Mitochondrial (EC 6.2.1.5), no gene assigned.
- CoA + ATP C10H12N5O13P3 + Mesaconate;(E)-2-Methyl-2-butenedioic acid -> ADP C10H12N5O10P2 + Phosphate + Mesaconyl-CoA in the mitochondrion. Mesaconate- Coenzyme A Ligase (ADP-Forming), Mitochondrial, no gene assigned.

Subsystem: C5-Branched dibasic acid metabolism